One subsystem of GCA_036503815.1 (dienerlab/2026_strain_course), a genome-scale metabolic model of an organism or community that the file does not name: 44 reactions and 7 genes.

reaction | equation | compartment | EC | gene rule | PMID
Succinyl-CoA:acetyl-CoA C-acyltransferase | CoA + 3-Oxoadipyl-CoA -> Acetyl-CoA + Succinyl-CoA | cytosol | 2.3.1.16, 2.3.1.9 | AP027764_1_1451 or AP027764_1_4415 or AP027764_1_939 | -
Acetyl-CoA:acetyl-CoA C-acetyltransferase | 2 Acetyl-CoA <-> CoA + Acetoacetyl-CoA | cytosol | 2.3.1.16, 2.3.1.9 | AP027764_1_1451 or AP027764_1_4415 or AP027764_1_939 | -
(S)-3-Hydroxybutanoyl-CoA:NAD+ oxidoreductase | NAD + (S)-3-Hydroxybutyryl-CoA <-> H+ + NADH + Acetoacetyl-CoA | cytosol | 1.1.1.35 | AP027764_1_1452 or AP027764_1_4414 | -
acetyl-CoA:propanoyl-CoA 2-C-acetyltransferase | Acetyl-CoA + Propionyl-CoA <-> CoA + 2-Methylacetoacetyl-CoA | cytosol | 2.3.1.16, 2.3.1.9 | AP027764_1_1451 or AP027764_1_4415 or AP027764_1_939 | -
butanoyl-CoA:acetyl-CoA C-butanoyltransferase | Acetyl-CoA + Butyryl-CoA <-> CoA + 3-Oxohexanoyl-CoA | cytosol | 2.3.1.16, 2.3.1.9 | AP027764_1_1451 or AP027764_1_4415 or AP027764_1_939 | -
(S)-Hydroxyhexanoyl-CoA:NAD+ oxidoreductase | NAD + (S)-Hydroxyhexanoyl-CoA <-> H+ + NADH + 3-Oxohexanoyl-CoA | cytosol | 1.1.1.35 | AP027764_1_1452 or AP027764_1_4414 | -
Octanoyl-CoA:acetyl-CoA C-acyltransferase | Acetyl-CoA + Octanoyl-CoA <-> CoA + 3-Oxodecanoyl-CoA | cytosol | 2.3.1.16, 2.3.1.9 | AP027764_1_1451 or AP027764_1_4415 or AP027764_1_939 | -
(S)-Hydroxydecanoyl-CoA:NAD+ oxidoreductase | NAD + (S)-Hydroxydecanoyl-CoA <-> H+ + NADH + 3-Oxodecanoyl-CoA | cytosol | 1.1.1.35 | AP027764_1_1452 or AP027764_1_4414 | -
myristoyl-CoA:acetylCoA C-myristoyltransferase | Acetyl-CoA + Myristoyl-CoA <-> CoA + 3-Oxopalmitoyl-CoA | cytosol | 2.3.1.16, 2.3.1.9 | AP027764_1_1451 or AP027764_1_4415 or AP027764_1_939 | -
(S)-3-Hydroxyhexadecanoyl-CoA:NAD+ oxidoreductase | NAD + (S)-3-Hydroxyhexadecanoyl-CoA <-> H+ + NADH + 3-Oxopalmitoyl-CoA | cytosol | 1.1.1.35 | AP027764_1_1452 or AP027764_1_4414 | -
Decanoyl-CoA:acetyl-CoA C-acyltransferase | Acetyl-CoA + Decanoyl-CoA <-> CoA + 3-Oxododecanoyl-CoA | cytosol | 2.3.1.16, 2.3.1.9 | AP027764_1_1451 or AP027764_1_4415 or AP027764_1_939 | -
(S)-3-Hydroxydodecanoyl-CoA:NAD+ oxidoreductase | NAD + (S)-3-Hydroxydodecanoyl-CoA <-> H+ + NADH + 3-Oxododecanoyl-CoA | cytosol | 1.1.1.35 | AP027764_1_1452 or AP027764_1_4414 | -
Hexanoyl-CoA:acetyl-CoA C-acyltransferase | Acetyl-CoA + Hexanoyl-CoA <-> CoA + 3-Oxooctanoyl-CoA | cytosol | 2.3.1.16, 2.3.1.9 | AP027764_1_1451 or AP027764_1_4415 or AP027764_1_939 | -
(S)-Hydroxyoctanoyl-CoA:NAD+ oxidoreductase | NAD + (S)-Hydroxyoctanoyl-CoA <-> H+ + NADH + 3-Oxooctanoyl-CoA | cytosol | 1.1.1.35 | AP027764_1_1452 or AP027764_1_4414 | -
rxn03796 | CoA + Benzoyl acetyl-CoA <-> H+ + Acetyl-CoA + Benzoyl-CoA | cytosol | 2.3.1.16, 2.3.1.9 | AP027764_1_1451 or AP027764_1_4415 or AP027764_1_939 | -
Acyl-CoA:acetyl-CoA C-acyltransferase | Acetyl-CoA + Acyl-CoA <-> CoA + 3-Oxoacyl-CoA | cytosol | 2.3.1.16, 2.3.1.9 | AP027764_1_1451 or AP027764_1_4415 or AP027764_1_939 | -
(3S)-3-Hydroxyacyl-CoA:NAD+ oxidoreductase | NAD + (S)-3-Hydroxyacyl-CoA <-> H+ + NADH + 3-Oxoacyl-CoA | cytosol | 1.1.1.35 | AP027764_1_1452 or AP027764_1_4414 | -
Lauroyl-CoA:acetyl-CoA C-acyltransferase | Acetyl-CoA + Lauroyl-CoA <-> CoA + 3-Oxotetradecanoyl-CoA | cytosol | 2.3.1.16, 2.3.1.9 | AP027764_1_1451 or AP027764_1_4415 or AP027764_1_939 | -
(S)-3-Hydroxytetradecanoyl-CoA:NAD+ oxidoreductase | H+ + NADH + 3-Oxotetradecanoyl-CoA -> NAD + (S)-3-Hydroxytetradecanoyl-CoA | cytosol | 1.1.1.35 | AP027764_1_1452 or AP027764_1_4414 | -
rxn07681 | Acetyl-CoA + OPC6-CoA <-> CoA + 3-Oxo-OPC8-CoA | cytosol | 2.3.1.16, 2.3.1.9 | AP027764_1_1451 or AP027764_1_4415 or AP027764_1_939 | -
rxn07680 | NAD + 3-Hydroxy-OPC8-CoA <-> H+ + NADH + 3-Oxo-OPC8-CoA | cytosol | 1.1.1.35 | AP027764_1_1452 or AP027764_1_4414 | -
rxn07685 | Acetyl-CoA + OPC4-CoA <-> CoA + 3-Oxo-OPC6-CoA | cytosol | 2.3.1.16, 2.3.1.9 | AP027764_1_1451 or AP027764_1_4415 or AP027764_1_939 | -
rxn07684 | NAD + 3-Hydroxy-OPC6-CoA <-> H+ + NADH + 3-Oxo-OPC6-CoA | cytosol | 1.1.1.35 | AP027764_1_1452 or AP027764_1_4414 | -
rxn07689 | Acetyl-CoA + (+)-7-Isojasmonic acid CoA <-> CoA + 3-Oxo-OPC4-CoA | cytosol | 2.3.1.16, 2.3.1.9 | AP027764_1_1451 or AP027764_1_4415 or AP027764_1_939 | -
rxn07688 | NAD + 3-Hydroxy-OPC4-CoA <-> H+ + NADH + 3-Oxo-OPC4-CoA | cytosol | 1.1.1.35 | AP027764_1_1452 or AP027764_1_4414 | -
rxn07727 | Acetyl-CoA + (4Z,7Z,10Z,13Z,16Z,19Z)-Docosahexaenoyl-CoA <-> CoA + (6Z,9Z,12Z,15Z,18Z,21Z)-3-Oxotetracosahexa-6,9,12,15,18,21-enoyl-CoA | cytosol | 2.3.1.16, 2.3.1.9 | AP027764_1_1451 or AP027764_1_4415 or AP027764_1_939 | -
rxn07743 | Acetyl-CoA + (4Z,7Z,10Z,13Z,16Z)-Docosapentaenoyl-CoA <-> CoA + (6Z,9Z,12Z,15Z,18Z)-3-Oxotetracosapenta-6,9,12,15,18-enoyl-CoA | cytosol | 2.3.1.16, 2.3.1.9 | AP027764_1_1451 or AP027764_1_4415 or AP027764_1_939 | -
7-methyl-3-oxo-6-octenoyl-CoA:acetyl-CoA C-acyltransferase | CoA + 7-Methyl-3-oxo-6-octenoyl-CoA <-> Acetyl-CoA + 5-Methylhex-4-enoyl-CoA | cytosol | 2.3.1.16, 2.3.1.9 | AP027764_1_1451 or AP027764_1_4415 or AP027764_1_939 | -
3-methylcrotonyl-CoA:acetyl-CoA C-acyltransferase | CoA + 5-Methyl-3-oxo-4-hexenoyl-CoA <-> H+ + Acetyl-CoA + Dimethylacryloyl-CoA | cytosol | 2.3.1.16, 2.3.1.9 | AP027764_1_1451 or AP027764_1_4415 or AP027764_1_939 | -
Glutaryl-CoA:(acceptor) 2,3-oxidoreductase (decarboxylating) | H+ + FAD + Glutaryl-CoA -> CO2 + FADH2 + Crotonyl-CoA | cytosol | 1.3.8.6 | AP027764_1_2174 | -
(S)-3-Hydroxybutanoyl-CoA hydro-lyase | (S)-3-Hydroxybutyryl-CoA <-> H2O + Crotonyl-CoA | cytosol | 4.2.1.55 | AP027764_1_4058 | -
(3R)-3-Hydroxybutanoyl-CoA hydro-lyase | (R)-3-Hydroxybutanoyl-CoA <-> H2O + Crotonyl-CoA | cytosol | 4.2.1.55 | AP027764_1_4058 | -
rxn03874 | H2O + H+ + Crotonyl-CoA <-> 3-Hydroxybutanoyl-CoA | cytosol | 4.2.1.55 | AP027764_1_4058 | -
Glutaconyl-1-CoA carboxy-lyase | Glutaconyl-1-CoA -> CO2 + Crotonyl-CoA | cytosol | 1.3.8.6 | AP027764_1_2174 | -
3alpha,7alpha,24-trihydroxy-5beta-cholestanoyl-CoA:NAD+ oxidoreductase | NAD + 3alpha,7alpha,24-Trihydroxy-5beta-cholestanoyl-CoA <-> H+ + NADH + 3alpha,7alpha-Dihydroxy-5beta-24-oxocholestanoyl-CoA | cytosol | 1.1.1.35 | AP027764_1_1452 or AP027764_1_4414 | -
acetyl-CoA C-acyltransferase, putative / 3-ketoacyl-CoA thiolase, putative | CoA + 3alpha,7alpha-Dihydroxy-5beta-24-oxocholestanoyl-CoA -> Propionyl-CoA + Chenodeoxyglycocholoyl-CoA | cytosol | 2.3.1.16, 2.3.1.9 | AP027764_1_1451 or AP027764_1_4415 or AP027764_1_939 | -
3alpha,7alpha,12alpha,24-tetrahydroxy-5beta-cholestanoyl-CoA:NAD+ oxidoreductase | NAD + 3alpha,7alpha,12alpha,24-Tetrahydroxy-5beta-cholestanoyl-CoA <-> H+ + NADH + 3alpha,7alpha,12alpha-Trihydroxy-5beta-24-oxocholestanoyl-CoA | cytosol | 1.1.1.35 | AP027764_1_1452 or AP027764_1_4414 | -
3alpha,7alpha,12alpha,24-tetrahydroxy-5beta-cholestanoyl-CoA:NAD+ oxidoreductase | NAD + (24R,25R)-3alpha,7alpha,12alpha,24-Tetrahydroxy-5beta-cholestan-26- oyl-CoA <-> H+ + NADH + 3alpha,7alpha,12alpha-Trihydroxy-5beta-24-oxocholestanoyl-CoA | cytosol | 1.1.1.35 | AP027764_1_1452 or AP027764_1_4414 | -
(3S)-3-Hydroxyacyl-CoA:NAD+ oxidoreductase | NAD + (Hydroxymethylphenyl)succinyl-CoA <-> H+ + NADH + Benzoylsuccinyl-CoA | cytosol | 1.1.1.35 | AP027764_1_1452 or AP027764_1_4414 | -
(S)-3-hydroxyacyl-CoA:NAD+ oxidoreductase | H+ + NADH + 3-Oxoadipyl-CoA -> NAD + (3S)-3-Hydroxyadipyl-CoA | cytosol | 1.1.1.35 | AP027764_1_1452 or AP027764_1_4414 | -
3-hydroxy-5-methylhex-4-enoyl-CoA:NAD+ oxidoreductase | NAD + 3-Hydroxy-5-methylhex-4-enoyl-CoA <-> H+ + NADH + 5-Methyl-3-oxo-4-hexenoyl-CoA | cytosol | 1.1.1.35 | AP027764_1_1452 or AP027764_1_4414 | -
3-hydroxyacyl-CoA dehydrogenase (3-oxooctadecanoyl-CoA) | NAD + (S)-3-Hydroxyoctadecanoyl-CoA -> H+ + NADH + 3-Oxostearoyl-CoA | cytosol | 1.1.1.35 | AP027764_1_1452 or AP027764_1_4414 | -
3-ketoacyl-CoA thiolase | CoA + 3-Oxostearoyl-CoA -> H+ + Acetyl-CoA + Palmitoyl-CoA | cytosol | 2.3.1.16, 2.3.1.9 | AP027764_1_1451 or AP027764_1_4415 or AP027764_1_939 | -
3-Hydroxy-2-methylpropanoate:NAD+ oxidoreductase | NAD + (2R)-3-hydroxy-2-methylpropanoate <-> H+ + NADH + (2S)-2-methyl-3-oxopropanoate | cytosol | 1.1.1.35 | AP027764_1_1452 or AP027764_1_4414 | -

Genes: AP027764_1_1451, AP027764_1_4415, AP027764_1_939, AP027764_1_1452, AP027764_1_4414, AP027764_1_2174, AP027764_1_4058

Subsystem: glutaryl-CoA degradation